One subsystem of Pseudomonas_E_sp_S3_bc03 (TheMEMOLab/SalmonMicrobialGenomeAtlas_SMGA), a genome-scale metabolic model of an organism or community that the file does not name: 13 reactions and 24 genes.

1. 2-Oxo-2,5-dihydrofuran-5-acetate delta3-delat2-isomerase
   Muconolactone ⇌ 5-Oxo-4,5-dihydrofuran-2-acetate  (cytosol)
   Genes: Pseudomonas_E_sp._S3_bc03__testmultiplegenomes.RAST.CDS.195

2. 3-oxoadipate enol-lactone hydrolase, EC 3.1.1.24
   5-Oxo-4,5-dihydrofuran-2-acetate + Water → 3-Oxoadipate + proton  (cytosol)
   Genes: Pseudomonas_E_sp._S3_bc03__testmultiplegenomes.RAST.CDS.4813 or Pseudomonas_E_sp._S3_bc03__testmultiplegenomes.RAST.CDS.1388

3. 3-oxoadipate CoA-transferase, EC 2.8.3.6
   3-Oxoadipate + Succinyl-CoA → 3-Oxoadipyl-CoA + Succinate  (cytosol)
   Genes: Pseudomonas_E_sp._S3_bc03__testmultiplegenomes.RAST.CDS.447 or Pseudomonas_E_sp._S3_bc03__testmultiplegenomes.RAST.CDS.446 or Pseudomonas_E_sp._S3_bc03__testmultiplegenomes.RAST.CDS.1396 or Pseudomonas_E_sp._S3_bc03__testmultiplegenomes.RAST.CDS.1395

4. 3-oxoadipyl-CoA thiolase, EC 2.3.1.16, 2.3.1.174
   Coenzyme A + 3-Oxoadipyl-CoA → Acetyl-CoA + Succinyl-CoA  (cytosol)
   Genes: Pseudomonas_E_sp._S3_bc03__testmultiplegenomes.RAST.CDS.5496 or Pseudomonas_E_sp._S3_bc03__testmultiplegenomes.RAST.CDS.1394

5. 4-hydroxybenzoate,NADH:oxygen oxidoreductase (3-hydroxylating), EC 1.14.13.2, 1.14.13.33
   4-hydroxybenzoate + proton + Nicotinamide adenine dinucleotide phosphate - reduced + O2 → Protocatechuate + Water + Nicotinamide adenine dinucleotide phosphate  (cytosol)
   Genes: Pseudomonas_E_sp._S3_bc03__testmultiplegenomes.RAST.CDS.4124

6. protocatechuate 3,4-dioxygenase
   Protocatechuate + O2 → 3-Carboxy-cis,cis-muconate + 2 proton  (cytosol)
   Genes: Pseudomonas_E_sp._S3_bc03__testmultiplegenomes.RAST.CDS.1392 or Pseudomonas_E_sp._S3_bc03__testmultiplegenomes.RAST.CDS.1393

7. 2-Carboxy-2,5-dihydro-5-oxofuran-2-acetate lyase (decyclizing)
   2-Carboxy-2,5-dihydro-5-oxofuran-2-acetate ⇌ 3-Carboxy-cis,cis-muconate + proton  (cytosol)
   Genes: Pseudomonas_E_sp._S3_bc03__testmultiplegenomes.RAST.CDS.1389

8. benzoate 1,2-dioxygenase, EC 1.14.12.10
   benzoate + proton + Nicotinamide adenine dinucleotide - reduced + O2 → cis-1,2-dihydroxycyclohexa-3,5-diene-1-carboxylate + Nicotinamide adenine dinucleotide  (cytosol)
   Genes: Pseudomonas_E_sp._S3_bc03__testmultiplegenomes.RAST.CDS.200 or Pseudomonas_E_sp._S3_bc03__testmultiplegenomes.RAST.CDS.201 or Pseudomonas_E_sp._S3_bc03__testmultiplegenomes.RAST.CDS.199

9. 1,2-dihydrodihydroxybenzoate dehydrogenase, EC 1.3.1.25
   cis-1,2-dihydroxycyclohexa-3,5-diene-1-carboxylate + Nicotinamide adenine dinucleotide → Catechol + Carbon dioxide + proton + Nicotinamide adenine dinucleotide - reduced  (cytosol)
   Genes: Pseudomonas_E_sp._S3_bc03__testmultiplegenomes.RAST.CDS.198

10. catechol 1,2-dioxygenase, EC 1.13.11.1
   Catechol + O2 → cis,cis-Muconate + proton  (cytosol)
   Genes: Pseudomonas_E_sp._S3_bc03__testmultiplegenomes.RAST.CDS.193

11. muconate cycloisomerase, EC 5.5.1.1
   cis,cis-Muconate + proton ⇌ mucolactone  (cytosol)
   Genes: Pseudomonas_E_sp._S3_bc03__testmultiplegenomes.RAST.CDS.197 or Pseudomonas_E_sp._S3_bc03__testmultiplegenomes.RAST.CDS.196

12. Benzoate 1,2-dioxygenase, NADP
   benzoate + proton + Nicotinamide adenine dinucleotide phosphate - reduced + O2 → cis-1,2-dihydroxycyclohexa-3,5-diene-1-carboxylate + Nicotinamide adenine dinucleotide phosphate  (cytosol)
   Genes: Pseudomonas_E_sp._S3_bc03__testmultiplegenomes.RAST.CDS.200 or Pseudomonas_E_sp._S3_bc03__testmultiplegenomes.RAST.CDS.201

13. 4-carboxymuconolactone decarboxylase, EC 4.1.1.44
   2-Carboxy-2,5-dihydro-5-oxofuran-2-acetate + proton → 5-Oxo-4,5-dihydrofuran-2-acetate + Carbon dioxide  (cytosol)
   Genes: Pseudomonas_E_sp._S3_bc03__testmultiplegenomes.RAST.CDS.1841 or Pseudomonas_E_sp._S3_bc03__testmultiplegenomes.RAST.CDS.4956 or Pseudomonas_E_sp._S3_bc03__testmultiplegenomes.RAST.CDS.1387 or Pseudomonas_E_sp._S3_bc03__testmultiplegenomes.RAST.CDS.239

Genes: Pseudomonas_E_sp._S3_bc03__testmultiplegenomes.RAST.CDS.195, Pseudomonas_E_sp._S3_bc03__testmultiplegenomes.RAST.CDS.1392, Pseudomonas_E_sp._S3_bc03__testmultiplegenomes.RAST.CDS.1393, Pseudomonas_E_sp._S3_bc03__testmultiplegenomes.RAST.CDS.447, Pseudomonas_E_sp._S3_bc03__testmultiplegenomes.RAST.CDS.446, Pseudomonas_E_sp._S3_bc03__testmultiplegenomes.RAST.CDS.1396, Pseudomonas_E_sp._S3_bc03__testmultiplegenomes.RAST.CDS.1395, Pseudomonas_E_sp._S3_bc03__testmultiplegenomes.RAST.CDS.5496, Pseudomonas_E_sp._S3_bc03__testmultiplegenomes.RAST.CDS.1394, Pseudomonas_E_sp._S3_bc03__testmultiplegenomes.RAST.CDS.4124, Pseudomonas_E_sp._S3_bc03__testmultiplegenomes.RAST.CDS.200, Pseudomonas_E_sp._S3_bc03__testmultiplegenomes.RAST.CDS.201, Pseudomonas_E_sp._S3_bc03__testmultiplegenomes.RAST.CDS.199, Pseudomonas_E_sp._S3_bc03__testmultiplegenomes.RAST.CDS.198, Pseudomonas_E_sp._S3_bc03__testmultiplegenomes.RAST.CDS.193, Pseudomonas_E_sp._S3_bc03__testmultiplegenomes.RAST.CDS.1841, Pseudomonas_E_sp._S3_bc03__testmultiplegenomes.RAST.CDS.4956, Pseudomonas_E_sp._S3_bc03__testmultiplegenomes.RAST.CDS.1387, Pseudomonas_E_sp._S3_bc03__testmultiplegenomes.RAST.CDS.239, Pseudomonas_E_sp._S3_bc03__testmultiplegenomes.RAST.CDS.197, Pseudomonas_E_sp._S3_bc03__testmultiplegenomes.RAST.CDS.196, Pseudomonas_E_sp._S3_bc03__testmultiplegenomes.RAST.CDS.4813, Pseudomonas_E_sp._S3_bc03__testmultiplegenomes.RAST.CDS.1388, Pseudomonas_E_sp._S3_bc03__testmultiplegenomes.RAST.CDS.1389

Subsystem: Benzoate degradation